ecHuman-isozyme (HanhanXioyoge/ECOMAP): Exchange and demand reactions (part 2 of 2)
Organism: Homo sapiens
1661 reactions.

Boundary reactions, extracellular, both ways: Glycyl-Lysyl-Phenylalanine; Glycyl-Tyrosyl-Lysine; Glycyl-Valyl-Histidine; Histidyl-Arginyl-Cysteine; Histidyl-Arginyl-Serine; Histidyl-Aspartate; Histidyl-Cystyl-Cysteine; Histidyl-Glutaminyl-Alanine; Histidyl-Glutamate; Histidyl-Glutamyl-Glutamine; Histidyl-Lysyl-Lysine; Histidyl-Histidyl-Lysine; Histidyl-Lysyl-Alanine; Histidyl-Lysyl-Glutamate; Histidyl-Lysyl-Isoleucine; Histidyl-Lysyl-Threonine; Histidyl-Lysyl-Valine; Histidyl-Methionine; Histidyl-Methionyl-Glutamine; Histidyl-Phenylalanyl-Arginine; Histidyl-Prolyl-Lysine; Histidyl-Tryptophanyl-Histidine; Isoleucyl-Arginyl-Isoleucine; Isoleucyl-Asparaginyl-Histidine; Isolecyl-Aspartate; Isolecyl-Glutaminyl-Glutamate; Isolecyl-Glycyl-Arginine; Isolecyl-Prolyl-Lysine; Isolecyl-Seryl-Arginine; Isolecyl-Tryptophanyl-Tyrosine; Leucyl-Alanyl-Arginine; Leucyl-Asparaginyl-Aspartate; Leucyl-Aspartyl-Lysine; Leucyl-Leucyl-Tryptophan; Leucyl-Proline; Leucyl-Prolyl-Arginine; Leucyl-Seryl-Tryptophan; Leucyl-Tryptophan; Leucyl-Tryptophanyl-Arginine; Leucyl-Tyrosyl-Tyrosine; Leucyl-Valine; Lysyl-Arginyl-Leucine; Lysyl-Cysteinyl-Histidine; Lysyl-Glutaminyl-Phenylalanine; Lysyl-Glutamyl-Glutamate; Lysyl-Lysyl-Lysine; Lysyl-Phenylalanyl-Isoleucine; Lysyl-Tryptophanyl-Arginine; Lysyl-Tyrosyl-Isoleucine; Lysyl-Valyl-Phenylalanine; Lysyl-Valyl-Tryptophan; Methionyl-Arginyl-Leucine; Methionyl-Asparaginyl-Tyrosine; Methionyl-Glutaminyl-Tyrosine; Methionyl-Glycyl-Arginine; Methionyl-Histidyl-Lysine; Methionyl-Methionyl-Isoleucine; Methionyl-Phenylalanyl-Arginine; Methionyl-Tryptophanyl-Phenylalanine; Phenylalanyl-Asparaginyl-Methionine; Phenylalanyl-Aspartate; Phenylalanyl-Glutaminyl-Phenylalanine; Phenylalanyl-Leucine; Phenylalanyl-Leucyl-Aspartate; Phenylalanyl-Leucyl-Histidine; Phenylalanyl-Lysyl-Alanine; Phenylalanyl-Lysyl-Proline; Phenylalanyl-Phenylalanine; Phenylalanyl-Phenylalaninyl-Asparagine; Phenylalanyl-Phenylalaninyl-Threonine; Phenylalanyl-Prolyl-Arginine; Phenylalanyl-Seryl-Tryptophan; Phenylalanyl-Threonyl-Lysine; Phenylalanyl-Tryptophanyl-Leucine; Phenylalanyl-Tyrosine; Phenylalanyl-Tyrosinyl-Glutamine; Phenylalanyl-Tyrosinyl-Lysine; Prolyl-Arginyl-Aspartate; Prolyl-Arginyl-Cysteine; Prolyl-Asparaginyl-Cysteine; Prolyl-Cysteine; Prolyl-Glutaminyl-Proline; Prolyl-Glutamatsyl-Lysine; Prolyl-Histidine; Prolyl-Histidyl-Tyrosine; Prolyl-Leucyl-Arginine; Prolyl-Lysyl-Proline; Prolyl-Phenylalanine; Prolyl-Prolyl-Arginine; Prolyl-Prolyl-Proline; Prolyl-Tryptophanyl-Lysine; Prolyl-Tryptophanyl-Threonine; Prolyl-Valyl-Glutamine; Seryl-Arginyl-Alanine; Seryl-Arginyl-Tryptophan; Seryl-Cysteinyl-Arginine; Seryl-Glycyl-Glutamate; Seryl-Lysyl-Histidine; Seryl-Phenylalanyl-Lysine; Seryl-Tryptophanyl-Histidine; Threonyl-Arginyl-Tyrosine; Threonyl-Asparaginyl-Tyrosine; Threonyl-Glutaminyl-Glutamate; Threonyl-Glutaminyl-Tyrosine; Threonyl-Histidinyl-Histidine; Threonyl-Isoleucyl-Arginine; Threonyl-Methionyl-Arginine; Threonyl-Phenylalanyl-Arginine; Threonyl-Seryl-Arginine; Threonyl-Threonyl-Arginine; Threonyl-Tyrosyl-Methionine; Tryptophanyl-Alanyl-Proline; Tryptophanyl-Arginyl-Alanine; Tryptophanyl-Aspartyl-Aspartate; Tryptophanyl-Glutaminyl-Glutamine; Tryptophanyl-Glutamyl-Glycine; Tryptophanyl-Glutamyl-Leucine; Tryptophanyl-Glutamyl-Proline; Tryptophanyl-Glutamyl-Tyrosine; Tryptophanyl-Glycyl-Leucine; Tryptophanyl-Glycyl-Phenylalanine; Tryptophanyl-Glycyl-Valine; Tryptophanyl-Histidyl-Methionine; Tryptophanyl-Isoleucyl-Lysine; Tryptophanyl-Isoleucyl-Tryptophan; Tryptophanyl-Leucyl-Valine; Tryptophanyl-Lysine; Tryptophanyl-Methionyl-Arginine; Tryptophanyl-Methionyl-Valine; Tryptophanyl-Phenylalanine; Tryptophanyl-Prolyl-Glycine; Tryptophanyl-Prolyl-Leucine; Tryptophanyl-Prolyl-Valine; Tryptophanyl-Seryl-Tyrosine; Tryptophanyl-Threonyl-Glutamate; Tryptophanyl-Threonyl-Isoleucine; Tryptophanyl-Threonyl-Tyrosine; Tryptophanyl-Tyrosyl-Glutamine; Tryptophanyl-Tyrosyl-Tyrosine; Tryptophanyl-Valyl-Aspartate; Tyrosyl-Alanine; Tyrosyl-Alaninyl-Phenylalanine; Tyrosyl-Arginyl-Glutamate; Tyrosyl-Arginyl-Serine; Tyrosyl-Aspartyl-Arginine; Tyrosyl-Cysteinyl-Glycine; Tyrosyl-Cysteinyl-Threonine; Tyrosyl-Glutamate; Tyrosyl-Leucyl-Arginine; Tyrosyl-Phenylalanyl-Tyrosine.

Boundary reactions, extracellular, both ways: Tyrosyl-Threonine; Tyrosyl-Tryptophanyl-Phenylalanine; Tyrosyl-Tyrosine; Tyrosyl-Valyl-Methionine; Valyl-Arginyl-Glycine; Valyl-Histidyl-Asparagine; Valyl-Leucyl-Phenylalanine; Valyl-Lysyl-Tyrosine; Valyl-Phenylalanyl-Arginine; Valyl-Prolyl-Tryptophan; Valyl-Seryl-Arginine; Valyl-Tryptophanyl-Phenylalanine; Valyl-Tryptophanyl-Valine; Valyl-Valine; Tryptophanyl-Glycyl-Aspartate; SM pool; L-Homocystine; core 4; F1alpha; D-Galactosamine; glcnac-alpha-1,4-core 1; Menaquinone-10; Menaquinone-11; Menaquinone-7; Menaquinone-9; de-Fuc form of PA6 (wo peptide linkage); lipoamide; N-acetylgalactosamine; N-acetylneuraminate; creatine-phosphate; cis-aconitate; azelaic acid; phosphatidate-LD-TAG pool; O-methylhippurate; glycogenin; 3alpha,7alpha-dihydroxy-5beta-cholestanate; 3alpha,7alpha,12alpha-trihydroxy-5beta-cholestanate; 5beta-cholestane-3alpha,7alpha,26-triol; 7alpha-hydroxycholest-4-en-3-one; 7alpha,12alpha-dihydroxycholest-4-en-3-one; 7-Ketolithocholate; 2-oxobutyrate; Glutarate; D-gluconic acid; fumarate; Glycylleucine; Glycyl-Phenylalanine; Glycylproline; malate; PPi; indoleacetate; NH4+; galactitol; D-glucarate; glucuronate; maltohexaose; putrescine; spermidine; xanthine; 4-hydroxybenzoate; 3,4-dihydroxyphenylacetate; Menaquinone-8; Indole; Methanethiol; phenylpyruvate; tyramine; 2-hydroxyphenylacetate; lanosterol; vanillylmandelate; glyoxalate; 2-methylbutyrylglycine; 3-methylcrotonoylglycine; isovalerylglycine; N-Acetyl-Tyrosine; Succinylacetone; Vanil-Lactate; N-Acetylvanilalanine; 2-Hydroxy-3-Methyl-Valerate; 2-Hydroxy-Isovalerate; 2-Methyl-3-Hydroxy-Butyrate; 2-Methyl-3-Hydroxy-Valerate; 3-Hydroxy-3-Methyl-Glutarate; 3-Methyl-Glutaconate; 3-Methyl-Glutarate; Propionyl-Glycine; Mevalonate-Lactone; Tiglyl Glycine; 3-Hydroxy-Glutarate; Glutaconate; 3-Hydroxyisovaleric Acid; 3-Hydroxy-Adipate; 3-Hydroxy-Sebacic Acid; 3-Hydoxy-Suberic Acid; 5-Hydroxyhexanoic Acid; 7-Hydroxy-Octanoate; Ethylmalonic Acid; Hexanoyl-Glycine; Methyl-Succinate; Suberyl-Glycine; 4-Hydroxy-Butyrate; 2-Hydroxy-Isocaproate; 2-Hydroxy-Glutarate; 7Z,10Z-Hexadecadienoic Acid; (Z,Z,Z)-7,10,13-Hexadecatrienoic Acid; Trans-Delta-2-Heptadecanoic Acid; Trans,Cis,Cis-2,11,14-Eicosatrienoic Acid; 5,8,11,14,17-Eicosapentenoic Acid; isobutyrylglycine; N-acetyl-L-cysteine; 4-coumarate; succinate semialdehyde; 15(R)-HEPE; ecgonine-methyl ester; 12-hydroxy-arachidonate; 18-hydroxy-arachidonate; squalene; 5-guanidino-2-oxopentanoate; 4-androstene-3,17-dione; dehydroepiandrosterone; 16alpha-hydroxydehydroepiandrosterone; 5alpha-androstane-3,17-dione; 5alpha-androstane-3alpha,17beta-diol; estrone; 2-hydroxyestrone; 2-hydroxyestradiol-17beta; 2-methoxyestrone; 2-methoxyestradiol-17beta; 21-hydroxyallopregnanolone; 11-deoxycortisol; 11-deoxycorticosterone; pregnenolone; allopregnanolone; 17alpha-hydroxyprogesterone; 17alpha-hydroxypregnenolone; 5alpha-pregnane-3,20-dione; cholesterol-ester-palm; pregnenolone sulfate; 17alpha-hydroxypregnenolone sulfate; 24-hydroxycholesterol; 26-hydroxycholesterol; 25-hydroxycholesterol; desmosterol; cholesterol-sulfate; 3-iodo-L-tyrosine; 3,5-diiodo-L-tyrosine; 13-cis-retinoate; 9-cis-retinoate; 2,5-dihydroxybenzoate; 3,4-dihydroxymandelate; formyl-N-acetyl-5-methoxykynurenamine.

Boundary reactions, extracellular, both ways: peroxynitrite; (18R)-HEPE; 5(S)-HEPE; 5,15-DiHETE; 15-deoxy-prostaglandin J2; 11-dehydro-thromboxane B2; 4-hydroxy-2-nonenal; homocysteine-thiolactone; gamma-glutamyl-cysteine; N8-acetylspermidine; 5-methoxytryptophol; melatonin; 6-hydroxymelatonin; tryptamine; picolinic acid; N-methylsalsolinol; salsolinol; uroporphyrin I; N-methylhistamine; porphobilinogen; 1,3-diaminopropane; methylamine; propane-1,2-diol; S-adenosylmethioninamine; L-xylulose; D-xylulose; malonic-dialdehyde; sphingosine; hexadecenoylcarnitine(9); imidazole-4-acetate; 5-hydroxytryptophol; 5,10-methylene-THF; protoporphyrin; aminoacetone; quinonoid dihydrobiopterin; sphinganine; selenomethionine; N1-acetylspermidine; calcitriol; (2S)-pristanic acid; 12,13-hydroxyoctadec-9(z)-enoate; 9,10-hydroxyoctadec-12(Z)-enoate; fructose-1,6-bisphosphate; cocaine; 5-amino-2-oxopentanoic acid; Very Low Density Lipoprotein; Intermediate Density Lipoprotein; Low Density Lipoprotein; High Density Lipoprotein; apoB100; apoC1; apoC2; apoC3; apoE; Dopamine 4-O-Sulphate; Dopamine-4-O-Glucuronide; Dopamine-3-O-Glucuronide; 4-S-Glutathionyl-5,6-Dihydroxyindoline; 5-S-Cysteinyldopamine; 5-S-glutathionyl-dopamine; 6,7-dihydroxy-1,2,3,4-tetrahydroisoquinoline; 1,2-dehydrosalsolinol; GD3; glucosylceramide pool; GM3; CMP-N-acetylneuraminate; GD2; GD1a; 3,4-Dihydroxyphenylethanol; PI pool; 12(S)-HHT; 5-S-glutathionyl-L-dopa; 5-S-Cysteinylglycine Dopa; 5-S-cysteinyldopa; Galactosyl Glucosyl Ceramide; GA1; GM1alpha; GM2alpha; Ganglioside Gm1; GM1b; GD1b; GT1b; NADH; 12-Dehydrocholic acid; 12-Oxodeoxycholic acid; 12oxo-3alpha,7alpha-Dihydroxy-5beta-cholan-24-oic acid; 3-Dehydrochenodeoxychollyc acid; 7oxo-3alpha-hydroxy-5beta-cholan-24-oic acid; 3-Dehydrocholic acid; 3oxo-7alpha,12alpha-Dihydroxy-5beta-cholan-24-oic acid; 3-dehydro-Deoxycholate; 3-dehydro-Lithocholate; 7-Dehydrochenodeoxycholic acid; 7oxo-3alpha-hydroxy-5beta-cholan-24-oic acid; 7-Dehydrocholic acid; 7-Oxodeoxycholic acid; 7oxo-3alpha,12alpha-Dihydroxy-5beta-cholan-24-oic acid; Cholic acid-24glucuronide, CA-24G; Cholic acid 3-sulfate; Chenodeoxycholic acid-24glucuronide, CDCA-24G; Chenodeoxycholic acid-3glucuronide, CDCA-3G; Coprostanol; Deoxycholic acid-24glucuronide, CDA-24G; Deoxycholic acid-3glucuronide, CDA-3G; Deoxycholic acid 3-sulfate; Glycocholic acid 3-sulfate; Glycochenodeoxycholic acid 3-sulfate; Glycodeoxycholic acid 3-sulfate; Glycoursodeoxycholic acid 3-sulfate; Hyocholic acid-24glucuronide, HCA-24G; Hyocholic acid-6glucuronide, HCA-6G; Hyodeoxycholic acid-24glucuronide, HDCA-24G; Hyodeoxycholic acid-6glucuronide, HDCA-6G; Hyocholic acid; gamma-Muricholate; Isochenodeoxycholic acid; 3beta,7alpha-Dihydroxy-5beta-cholanic acid; Isochenodeoxycholic acid; 3beta,7alpha,12alpha-Trihydroxy-5beta-cholanic acid; Lithocholic acid-24glucuronide, CDCA-24G; Lithocholic acid-3glucuronide, CDCA-3G; Lithocholic acid 3-sulfate; Taurocholic acid 3-sulfate; Taurochenodeoxycholic acid 3-sulfate; Taurodeoxycholic acid 3-sulfate; Taurohyocholic acid; N-(3alpha,6alpha,7alpha-Trihydroxy-5beta-cholan-24-oyl)taurine; Tauroursodeoxycholic acid 3-sulfate; Ursocholic acid; 3alpha,7beta,12alpha-Trihydroxy-5beta-cholan-24-oic acid; 3alpha,7beta,12alpha-Trihydroxy-5beta-cholanic acid; 7beta-Hydroxyisocholic acid; 7-Epicholic acid; Ursodeoxycholic acid 3-sulfate; 12-HT or M-VI, 12-hydroxy tacrolimus; 13,31-O-Didesmethyl-tacrolimus; 13-O-desmethyl tacrolimus, 13-DMT or M-I; 1,4-Dihydroxy-midazolam; 13,15-O-didesmethyl tacrolimus; 15,31-O-Didesmethyl-tacrolimus; 15-DMT or M-III, 15-O-desmethyl tacrolimus; 1-hydroxy S-ibuprofen; 1-hydroxy S-ibuprofen-glucuronide; 1'-OH-midazolam-glucuronide; 1'-OH-midazolam; 2-hydroxy-atorvastatin-acid / ortho-hydroxy-atorvastatin acid; 2-hydroxy-atorvastatin-acyl-glucuronide; 2-hydroxy-atorvastatin-lactone / ortho-hydroxy-atorvastatin lactone; 2-hydroxy-atorvastatin-lactone-glucuronide; 2-hydroxy-R-ibuprofen; 2-hydroxy-S-ibuprofen; 2-hydroxy S-ibuprofen-glucuronide; 31-DMT or M-II, 31-O-desmethyl tacrolimus; 3'-alpha,5'beta-dihydroxy-pravastatin / 3'-alpha5'beta6'beta-trihydroxy pravastatin; 3',5'-dihydrodiol-simvastatin-lactone form; 3-hydroxy R-ibuprofen; 3-hydroxy S-ibuprofen; 3-hydroxy S-ibuprofen-glucuronide; 3''-hydroxy-lovastatin acid form; 3'-S-hydroxy-pravastatin; 3'-S-hydroxy-pravastatin-tetranor; 3'-hydroxy-simvastatin-acid form; 3-alpha-iso-pravastatin; 3-hydroxy-acetaminophen; 4-beta-OH-gliclazide.

Boundary reactions, extracellular, both ways: 4-hydroxy-atorvastatin-acid / para-hydroxy-atorvastatin acid; 4-hydroxy-atorvastatin-lactone / para-hydroxy-atorvastatin lactone; 4-OH-midazolam-glucuronide; 4-OH-midazolam; 3-keto-5,6,-dihydroxy-pravastatin; 5,6-epoxy-3-alpha-iso-pravastatin; 5-hydroxy-fluvastatin; 5-hydroxy-fluvastatin-glucuronide; 6-alpha-OH-gliclazide; 6-beta-OH-gliclazide; 6-beta-OH-gliclazide-glucuronide; 6'-beta-carboxy-simvastatin-acid form; 6-epipravastatin; 6'-beta-hydroxy-lovastatin lactone form; 6'-beta-hydroxy-methyl-simvastatin-acid form; 6'-beta-hydroxy simvastatin acid; 6'-exomethylene-lovastatin-acid form; 6'-exomethylene-lovastatin lactone form; 6-hydroxy-fluvastatin; 6-hydroxy-fluvastatin-glucuronide; 7-alpha-OH-gliclazide; 7-beta-OH-gliclazide; 7-beta-OH-gliclazide-glucuronide; 7-hydroxy-3-alpha-iso-pravastatin; acetaminophen/paracetamol; Acetaminophen glucuronide; acetaminophen-glutathione-conjugate; allopurinol; AM19 (cyclosporine); AM1A4N (cyclosporine); AM1Ac (cyclosporine); AM1A (cyclosporine); AM1AL (cyclosporine); AM1c4N9 (cyclosporine); AM1c9 (cyclosporine); AM1c (cyclosporine); AM1c-glucuronide (cyclosporine); AM1 (cyclosporine); AM4N9 (cyclosporine); AM4N (cyclosporine); AM9 (cyclosporine); atorvastatin-acid; atorvastatin-lactone; R-carboxy ibuprofen; S-carboxy ibuprofen; S-carboxy ibuprofen glucuronide; carboxy-gliclazide; cerivastatin; cerivastatin-M1; cerivastatin-M23; cerivastatin-M24; cyclosporine; cyclosporine-sulphate; cysteine-conjugate-acetaminophen; deoxy-fluvastatin-dinor; N-desisopropyl-fluvastatin; dehydro-gliclazide; desacyl dehydro-pravastatin; 31-O-Desmethyl,19-Hydroxy,37, 39-Epoxy-tacrolimus; fluvastatin; des-isopropyl-dihydro-fluvastatin-tetranor; des-isopropyl-dihydro-fluvastatin-tetranor-glucuronide; glucuronide-conjugate of 3-methoxy-acetaminophen; Gliclazide; glucuronide-thiomethyl-acetaminophen conjugate; ibuprofen-R; ibuprofen-S; ibuprofen acyl glucuronide; 3'-hydroxy-iso-delta-4',5'-hydroxy acid form of lovastatin; Losartan-E3174/ losartan-M6; Losartan; Losartan-N1-glucuronide; Losartan-M1; Losartan-M2; Losartan-M4 (glucuronide derivative); Losartan-M5; Losartan-N2-glucuronide / Losartan-M7; lovastatin lactone form; Midazolam; Midazolam-glucuronide; acetaminophen-mercapturate-conjugate/N-acetyl-cysteine-acetaminophen; Methyl-hydroxy-gliclazide; N-desmethyl-rosuvastatin; acid metabolite of nifedipine; lactone form of nifedipine; Nitropyridine metabolite of nifedipine; hydroxy metabolite of nifedipine; oxypurinol; oxypurinol-1-riboside; oxypurinol-7-riboside; des-isoproylpropionic-acid-fluvastatin; pitavastatin; pitavastatin-lactone; pitavastatin-M3; pravastatin; pravastatin glucuronide; rosuvastatin; rosuvastatin-5S-lactone; sulphate-conjugate-3-methoxy-acetaminophen; simvastatin lactone form; simvastatin dihydroxy acid form; sulphate-conjugate of thiomethyl-acetaminophen; sulphate-conjugate-acetaminophen; Tacrolimus; taurine conjugate of S-ibuprofen; threo-isomer of fluvastain; trans-lactone-fluvastatin; Torasemide; Torasemide-M1; Torasemide-M3; Torasemide-M5; triol metabolite of pravastatin; thiomethyl-sulphoxide-acetaminophen-glucuronide; thiomethyl-sulphoxide-acetaminophen-sulphate; lovastatin-hydroxyacid form; pitavastatin-M13; 1-alpha,25-dihydroxyvitamin D2; 2-arachidonoylglycerol; TAG-chylomicron pool; 1,2-diacylglycerol-chylomicron pool; fatty acid-chylomicron pool; 1-acylglycerol-chylomicron pool; 1,2-diacylglycerol-VLDL pool; fatty acid-VLDL pool; 1-acylglycerol-VLDL pool; fatty acid-uptake pool; (10Z)-heptadecenoic acid; (11Z,14Z)-eicosadienoic acid; (11Z,14Z,17Z)-eicosatrienoic acid; (13Z)-eicosenoic acid; (13Z)-octadecenoic acid; (13Z,16Z)-docosadienoic acid; (7Z)-octadecenoic acid; (7Z)-tetradecenoic acid; 10,13,16,19-docosatetraenoic acid; 10,13,16-docosatriynoic acid; 12,15,18,21-tetracosatetraenoic acid; 13,16,19-docosatrienoic acid; 7-palmitoleic acid; 8,11-eicosadienoic acid; 9-eicosenoic acid; 9-heptadecylenic acid; cis-cetoleic acid; heneicosanoic acid; mead acid; nonadecylic acid; physeteric acid; tricosanoic acid; tridecylic acid; ximenic acid.

Boundary reactions, extracellular, both ways: bile-PC pool; retinyl palmitate; Li+; guanidine; metformin; quinidine; Mg2+; Cu2+; cimetidine; (2R)-pristanic acid.

Boundary reactions, cytosol, enters the system: prot_pool.